Urea cycle in Escherichia coli O26 H11 str CVM9942
Subsystem of AGORA2 Escherichia coli O26 H11 str CVM9942, a genome-scale metabolic model of Escherichia coli O26 H11 str CVM9942, version 2.01. It holds 7 reactions and 10 genes.

1. N-acetylglutamate synthase, EC 2.3.1.1
   Acetyl-CoA + L-glutamate -> N-acetyl-L-glutamate(2-) + Coenzyme A + proton  (cytosol)
   Genes: 1165949.3.2742_1.peg
   MetaNetX MNXR30582

2. Acetylornithine deacetylase, reversible, EC 3.5.1.14, 3.5.1.16
   N(2)-acetyl-L-ornithine + Water <-> Acetate + Ornithine  (cytosol)
   Genes: 1165949.3.1038_14.peg or 1165949.3.1848_14.peg or 1165949.3.4650.peg or 1165949.3.5516_10.peg
   MetaNetX MNXR30607

3. ornithine carbamoyltransferase, EC 2.1.3.3
   Carbamoyl phosphate + Ornithine <-> L-citrulline + proton + hydrogenphosphate  (cytosol)
   Genes: 1165949.3.5142_21.peg
   MetaNetX MNXR51003

4. Ornithine Decarboxylase, EC 4.1.1.17
   proton + Ornithine -> Carbon dioxide + Putrescine  (cytosol)
   Genes: BC14_RS15240 or BC14_RS02445
   Rhea 22967; KEGG R00670; MetaNetX MNXR102209

5. Spermidine Synthase, EC 2.5.1.16
   S-Adenosylmethioninamine + Putrescine -> 5-Methylthioadenosine + proton + Spermidine  (cytosol)
   Genes: BC14_RS27955
   KEGG R01920; MetaNetX MNXR95860

6. N-acetyl-g-glutamyl-phosphate reductase, EC 1.2.1.38
   2-acetamido-5-oxopentanoate + Nicotinamide adenine dinucleotide phosphate + hydrogenphosphate <-> N-acetyl-L-gamma-glutamyl phosphate(3-) + proton + Nicotinamide adenine dinucleotide phosphate - reduced  (cytosol)
   Genes: 1165949.3.4771_5.peg
   MetaNetX MNXR571

7. L-Glutamate 5-Semialdehyde Dehydratase (Spontaneous)
   L-Glutamate 5-semialdehyde -> 1-Pyrroline-5-carboxylate + Water + proton  (cytosol)
   Rhea 28237; KEGG R03314; MetaNetX MNXR99897